EMBL GEMs Porphyromonas gingivalis ATCC 33277: Purine and Pyrimidine Biosynthesis
Organism: Porphyromonas gingivalis ATCC 33277
21 reactions and 19 genes.
The model file names no subsystems; reactions are grouped by the subsystem or pathway that their identifiers have in BiGG, VMH, KEGG or MetaCyc, so a group may be only a fragment of its pathway.

- L-Aspartate + GTP + IMP -> N6-(1,2-Dicarboxyethyl)-AMP + GDP + 2 H+ + Phosphate in the cytosol. Adenylosuccinate synthase (EC 6.3.4.4), encoded by PGN_RS07170 [WP_012458325_1].
- N6-(1,2-Dicarboxyethyl)-AMP <-> AMP + Fumarate in the cytosol. Adenylsuccinate lyase (EC 4.3.2.2), encoded by purB [WP_012458116_1].
- (S)-2-[5-Amino-1-(5-phospho-D-ribosyl)imidazole-4-carboxamido]succinate <-> 5-Amino-1-(5-Phospho-D-ribosyl)imidazole-4-carboxamide + Fumarate in the cytosol. Adenylosuccinate lyase (EC 4.3.2.2), encoded by purB [WP_012458116_1].
- 10-Formyltetrahydrofolate + 5-Amino-1-(5-Phospho-D-ribosyl)imidazole-4-carboxamide <-> 5-Formamido-1-(5-phospho-D-ribosyl)imidazole-4-carboxamide + 5,6,7,8-Tetrahydrofolate in the cytosol. Phosphoribosylaminoimidazolecarboxamide formyltransferase (EC 2.1.2.3), encoded by purH [WP_012457837_1].
- H2O + IMP <-> 5-Formamido-1-(5-phospho-D-ribosyl)imidazole-4-carboxamide in the cytosol. IMP cyclohydrolase (EC 3.5.4.10), encoded by purH [WP_012457837_1].
- 10-Formyltetrahydrofolate + N1-(5-Phospho-D-ribosyl)glycinamide <-> N2-Formyl-N1-(5-phospho-D-ribosyl)glycinamide + H+ + 5,6,7,8-Tetrahydrofolate in the cytosol. Phosphoribosylglycinamide formyltransferase (EC 2.1.2.2), encoded by purN [WP_012458472_1].
- ATP + N2-Formyl-N1-(5-phospho-D-ribosyl)glycinamide + L-Glutamine + H2O -> ADP + 2-(Formamido)-N1-(5-phospho-D-ribosyl)acetamidine + L-Glutamate + H+ + Phosphate in the cytosol. Phosphoribosylformylglycinamidine synthase (EC 6.3.5.3), encoded by purL [WP_012458443_1].
- ATP + 2-(Formamido)-N1-(5-phospho-D-ribosyl)acetamidine -> ADP + 5-amino-1-(5-phospho-D-ribosyl)imidazole + 2 H+ + Phosphate in the cytosol. Phosphoribosylaminoimidazole synthase (EC 6.3.3.1), encoded by PGN_RS09575 [WP_012458693_1].
- L-Aspartate + Carbamoyl phosphate -> N-Carbamoyl-L-aspartate + H+ + Phosphate in the cytosol. Aspartate carbamoyltransferase (EC 2.1.3.2), encoded by carB [WP_004585069_1] or pyrB [WP_012458399_1] or (pyrI [WP_004584887_1] and pyrB [WP_012458399_1]).
- (S)-Dihydroorotate + H2O <-> N-Carbamoyl-L-aspartate + H+ in the cytosol. Dihydroorotase (EC 3.5.2.3), encoded by carB [WP_004585069_1] or PGN_RS04920 [WP_012457969_1].
- ATP + L-Glutamine + H2O + UTP -> ADP + CTP + L-Glutamate + 2 H+ + Phosphate in the cytosol. CTP synthase (glutamine) (EC 6.3.4.2), encoded by PGN_RS06915 [WP_012458277_1].
- (S)-Dihydroorotate + O2 -> Hydrogen peroxide + Orotate in the cytosol. Dihydoorotic acid dehydrogenase  irreversible (EC 1.3.99.11), no gene assigned.
- Orotidine 5'-phosphate + Diphosphate <-> Orotate + 5-Phospho-alpha-D-ribose 1-diphosphate in the cytosol. Orotate phosphoribosyltransferase (EC 2.4.2.10), encoded by pyrE [WP_012458056_1].
- L-Glutamine + H2O + 5-Phospho-alpha-D-ribose 1-diphosphate -> L-Glutamate + Diphosphate + 5-Phospho-beta-D-ribosylamine in the cytosol. Glutamine phosphoribosyldiphosphate amidotransferase (EC 2.4.2.14), encoded by PGN_RS06905 [WP_012458275_1].
- ATP + Glycine + 5-Phospho-beta-D-ribosylamine <-> ADP + N1-(5-Phospho-D-ribosyl)glycinamide + H+ + Phosphate in the cytosol. Phosphoribosylglycinamide synthase (EC 6.3.4.13), encoded by purD [WP_012458061_1].
- H2O + IMP + NAD+ -> H+ + NADH + Xanthosine 5'-phosphate in the cytosol. IMP dehydrogenase (EC 1.1.1.205), encoded by PGN_RS06920 [WP_004585062_1].
- ATP + Ammonium + Xanthosine 5'-phosphate -> AMP + GMP + 2 H+ + Diphosphate in the cytosol. GMP synthase (EC 6.3.5.2), encoded by guaA [WP_012457664_1].
- DATP + GMP <-> DADP + GDP in the cytosol. Guanylate kinase  GMPdATP (EC 2.7.4.8), encoded by gmk [WP_012458286_1].
- ATP + L-Glutamine + H2O + Xanthosine 5'-phosphate -> AMP + L-Glutamate + GMP + 2 H+ + Diphosphate in the cytosol. GMP synthase (EC 6.3.5.2), encoded by guaA [WP_012457664_1].
- H+ + Orotidine 5'-phosphate -> CO2 + UMP in the cytosol. Orotidine-5'-phosphate decarboxylase (EC 4.1.1.23), encoded by pyrF [WP_012458691_1].
- 5-amino-1-(5-phospho-D-ribosyl)imidazole-4-carboxylate + L-Aspartate + ATP -> (S)-2-[5-Amino-1-(5-phospho-D-ribosyl)imidazole-4-carboxamido]succinate + ADP + H+ + Phosphate in the cytosol. Phosphoribosylaminoimidazolesuccinocarboxamide synthase (EC 6.3.2.6), encoded by PGN_RS04680 [WP_012457928_1].